Generated by homology with MetaCyc database (JunGeng/Microbiota-D3): UDP-N-acetylmuramoyl-pentapeptide biosynthesis III (meso-diaminopimelate containing)
Organism: Faecalibacterium prausnitzii
5 reactions and 5 genes.

1. D-alanine-D-alanine ligase;D-alaninemdashD-alanine ligase;D-alanine--D-alanine ligase;D-alanine:D-alanine ligase (DALADALALIG-RXN), EC 6.3.2.4
   ATP + 2 D-alanine → ADP + D-alanyl-D-alanine + H+ + phosphate  (system)
   Genes: WP_035393685.1

2. UDP-N-acetylglucosamine 1-carboxyvinyltransferase;UDP-N-acetylglucosamine enolpyruvyl transferase (UDPNACETYLGLUCOSAMENOLPYRTRANS-RXN), EC 2.5.1.7
   phosphoenolpyruvate + UDP-N-acetyl-alpha-D-glucosamine → phosphate + UDP-N-acetyl-alpha-D-glucosamine-enolpyruvate  (system)
   Genes: WP_035395013.1

3. UDP-N-acetylenolpyruvylglucosamine reductase;UDP-N-acetylenolpyruvoylglucosamine reductase (UDPNACETYLMURAMATEDEHYDROG-RXN), EC 1.3.1.98
   NADPH + H+ + UDP-N-acetyl-alpha-D-glucosamine-enolpyruvate → NADP+ + UDP-N-acetyl-alpha-D-muramate  (system)
   Genes: WP_005934317.1

4. UDP-N-acetylmuramatemdashL-alanine ligase;UDP-N-acetylmuramate--L-alanine ligase;UDP-N-acetylmuramoyl--L-alanine ligase (UDP-NACMUR-ALA-LIG-RXN), EC 6.3.2.8
   ATP + L-alanine + UDP-N-acetyl-alpha-D-muramate → ADP + UDP-N-acetyl-alpha-D-muramoyl-L-alanine + H+ + phosphate  (system)
   Genes: WP_005931305.1

5. UDP-N-acetylmuramoyl-L-alanyl-D-glutamatemdash2,6-diaminopimelate ligase;UDP-N-acetylmuramoyl-L-alanyl-D-glutamate--2,6-diaminopimelate ligase (UDP-NACMURALGLDAPLIG-RXN), EC 6.3.2.13
   ATP + meso-diaminopimelate + UDP-N-acetyl-alpha-D-muramoyl-L-alanyl-D-glutamate → ADP + H+ + phosphate + UDP-N-acetyl-alpha-D-muramoyl-L-alanyl-gamma-D-glutamyl-meso-2,6-diaminopimelate  (system)
   Genes: WP_005930048.1

Genes: WP_035393685.1, WP_005934317.1, WP_035395013.1, WP_005930048.1, WP_005931305.1